formaldehyde assimilation III (dihydroxyacetone cycle) in an organism or community that the file does not name
Subsystem of output_orthofinder_from_CFT073 (PaulineGHG/aucomana), a genome-scale metabolic model of an organism or community that the file does not name. It holds 10 reactions and 16 genes.

1. Fructose-bisphosphate aldolase class II (F16ALDOLASE-RXN)
   β-D-fructose 1,6-bisphosphate <-> glycerone phosphate + D-glyceraldehyde 3-phosphate  (cytosol)
   Genes: (LF82_0623) or (LF82_0624)

2. Triosephosphate isomerase (TRIOSEPISOMERIZATION-RXN)
   D-glyceraldehyde 3-phosphate <-> glycerone phosphate  (cytosol)
   Genes: LF82_2292

3. Transketolase 1 (1TRANSKETO-RXN)
   D-sedoheptulose 7-phosphate + D-glyceraldehyde 3-phosphate <-> D-ribose 5-phosphate + D-xylulose 5-phosphate  (cytosol)
   Genes: (LF82_586) or (LF82_2270) or (LF82_2271)

4. Ribose 5-phosphate isomerase A (RIB5PISOM-RXN)
   D-ribose 5-phosphate <-> D-ribulose 5-phosphate  (cytosol)
   Genes: (LF82_1922) or (LF82_776 and LF82_1923)

5. Ribulose-phosphate 3-epimerase (RIBULP3EPIM-RXN)
   D-ribulose 5-phosphate <-> D-xylulose 5-phosphate  (cytosol)
   Genes: LF82_1920

6. Transketolase 1 (2TRANSKETO-RXN)
   D-erythrose 4-phosphate + D-xylulose 5-phosphate <-> β-D-fructofuranose 6-phosphate + D-glyceraldehyde 3-phosphate  (cytosol)
   Genes: (LF82_586) or (LF82_2270) or (LF82_2271)

7. Transaldolase B (TRANSALDOL-RXN)
   D-sedoheptulose 7-phosphate + D-glyceraldehyde 3-phosphate <-> β-D-fructofuranose 6-phosphate + D-erythrose 4-phosphate  (cytosol)
   Genes: (LF82_2216) or (LF82_2215)

8. Glyceraldehyde 3-phosphate dehydrogenase A (GAPOXNPHOSPHN-RXN)
   D-glyceraldehyde 3-phosphate + phosphate + NAD+ <-> H+ + 3-phospho-D-glyceroyl phosphate + NADH  (cytosol)
   Genes: (LF82_0802) or (LF82_0801)

9. Phosphoglycerate kinase (PHOSGLYPHOS-RXN)
   3-phospho-D-glycerate + ATP <-> 3-phospho-D-glyceroyl phosphate + ADP  (cytosol)
   Genes: LF82_1630

10. Fructose-1,6-bisphosphatase (F16BDEPHOS-RXN)
   β-D-fructose 1,6-bisphosphate + H2O -> phosphate + β-D-fructofuranose 6-phosphate  (cytosol)
   Genes: LF82_0625